One subsystem of output (mishakula-group/BioEMMA_article), a genome-scale metabolic model of an organism or community that the file does not name: 7 reactions and 6 genes.

1. fumarate reductase, EC 1.3.5.1
   Fumarate + Menaquinol 8 → Succinate + Menaquinone 8  (cytosol)
   Genes: (BJKHBEAE_01130 or BJKHBEAE_01844 or BJKHBEAE_01845 or BJKHBEAE_03643) and BJKHBEAE_01842 and BJKHBEAE_01843

2. fumarate reductase complex (i.e. FRD, involved in anaerobic respiration, repressed in aerobic respiration), EC 1.3.5.1
   Succinate + Ubiquinone-8 → Fumarate + Ubiquinol-8  (cytosol)
   Genes: (BJKHBEAE_01130 or BJKHBEAE_01844 or BJKHBEAE_01845 or BJKHBEAE_03643) and BJKHBEAE_01842 and BJKHBEAE_01843

3. fumarate reductase, EC 1.3.5.1
   Fumarate + 2-Demethylmenaquinol 8 → Succinate + 2-Demethylmenaquinone 8  (cytosol)
   Genes: (BJKHBEAE_01130 or BJKHBEAE_01844 or BJKHBEAE_01845 or BJKHBEAE_03643) and BJKHBEAE_01842 and BJKHBEAE_01843

4. Succinic dehydrogenase, EC 1.3.5.1
   Succinate + Ubiquinone-6 → Fumarate + Ubiquinol-6  (cytosol)
   Genes: (BJKHBEAE_01130 or BJKHBEAE_01844 or BJKHBEAE_01845 or BJKHBEAE_03643) and BJKHBEAE_01842 and BJKHBEAE_01843

5. fumarate reductase, EC 1.3.5.1
   Fumarate + Menaquinol6 → Succinate + Menaquinone6  (cytosol)
   Genes: (BJKHBEAE_01130 or BJKHBEAE_01844 or BJKHBEAE_01845 or BJKHBEAE_03643) and BJKHBEAE_01842 and BJKHBEAE_01843

6. succinate dehydrogenase (menaquinol 7:0 proton), EC 1.3.5.1
   Fumarate [cytosol] + mql7 [extracellular space] ⇌ Succinate [cytosol] + Menaquinone 7 [extracellular space]
   Genes: (BJKHBEAE_01130 or BJKHBEAE_01844 or BJKHBEAE_01845 or BJKHBEAE_03643) and BJKHBEAE_01842 and BJKHBEAE_01843

7. succinate dehydrogenase (methylmenaquinol 7: 0proton), EC 1.3.5.1
   Fumarate [cytosol] + methymenaquinol 7 [extracellular space] → Succinate [cytosol] + methylmenaquinone 7 [extracellular space]
   Genes: (BJKHBEAE_01130 or BJKHBEAE_01844 or BJKHBEAE_01845 or BJKHBEAE_03643) and BJKHBEAE_01842 and BJKHBEAE_01843

Genes: BJKHBEAE_01130, BJKHBEAE_01844, BJKHBEAE_01845, BJKHBEAE_03643, BJKHBEAE_01842, BJKHBEAE_01843

Subsystem: succinate to cytochrome c oxidase via plastocyanin